Phenylalanine metabolism in Dolosigranulum pigrum
Subsystem of 29394.120 (emmamglass/ProbioticsAndWomensHealth), a genome-scale metabolic model of Dolosigranulum pigrum. It holds 11 reactions and 15 genes.
The model file names no subsystems; reactions are grouped by the subsystem or pathway that their identifiers have in BiGG, VMH, KEGG or MetaCyc, so a group may be only a fragment of its pathway.
Identifiers like bce:BC4378 are KEGG genes, often of other species, which seem to stand in for this genome's matching genes.

1. Caffeoyl-CoA O-methyltransferase, EC 2.1.1.104
   S-Adenosyl-L-methionine + Caffeoyl-CoA ⇌ S-Adenosyl-homocysteine + Feruloyl-CoA + H+  (cytosol)
   Genes: bce:BC4378

2. 2-phenylacetamide amidohydrolase, EC 3.5.1.4
   2-Phenylacetamide + H2O + H+ ⇌ PACT + NH3  (cytosol)
   Genes: spi:MGAS10750_Spy1788 or dpm:FNV33_01390 or vei:Veis_0353 or lagg:B0E33_10030 or dpm:FNV33_01315

3. Phenylacetate-Coa Ligase, EC 6.2.1.30
   ATP + CoA + PACT → PPi + AMP + 2 H+ + Phenylacetyl-CoA  (cytosol)
   Genes: dba:Dbac_1405 or dalk:DSCA_28400

4. Phenylacetyl-Coa:Oxygen Oxidoreductase (1,2-Epoxidizing), EC 1.14.13.149
   Phenylacetyl-CoA + NADPH + O2 + H+ → 2-(1,2-Epoxy-1,2-dihydrophenyl)acetyl-CoA + H2O + NADP  (cytosol)
   Genes: aai:AARI_24310

5. N-Benzoylglycine amidohydrolase, EC 3.5.1.32
   Hippurate + H2O ⇌ Glycine + Benzoate  (cytosol)
   Genes: labr:CHH27_11935

6. trans-Cinnamate,NADH:oxygen oxidoreductase (2,3-hydroxylating), EC 1.14.12.19
   (E)-Cinnamate + NADH + O2 + H+ → cis-3-(3-Carboxyethenyl)-3,5-cyclohexadiene-1,2-diol + NAD  (cytosol)
   Genes: vne:CFK40_07380

7. 3-phenylpropanoate,NADH:oxygen oxidoreductase (2,3-hydroxylating), EC 1.14.12.19
   Phenylpropanoate + NADH + O2 + H+ → cis-3-(3-carboxyethyl)-3,5-cyclohexadiene-1,2-diol + NAD  (cytosol)
   Genes: vne:CFK40_07380

8. Phenylalanine Transaminase, EC 2.6.1.1, 2.6.1.5, 2.6.1.57
   Phenylpyruvate + L-Glutamate ⇌ L-Phenylalanine + 2-Oxoglutarate  (cytosol)
   Genes: mdv:C5Q96_00430

9. 2,3-Dehydroadipyl-Coa Hydratase, EC 4.2.1.17
   (3S)-3-Hydroxyadipyl-CoA ⇌ 5-Carboxy-2-pentenoyl-CoA + H2O  (cytosol)
   Genes: dex:HWD60_13890

10. Acetaldehyde Dehydrogenase (Acetylating), EC 1.2.1.10
   NAD + CoA + Acetaldehyde ⇌ NADH + Acetyl-CoA + H+  (cytosol)
   Genes: dpm:FNV33_08170

11. Succinyl-CoA:acetyl-CoA C-acyltransferase, EC 2.3.1.-, 2.3.1.16, 2.3.1.174
   Acetyl-CoA + Succinyl-CoA ⇌ 3-Oxoadipyl-CoA + CoA  (cytosol)
   Genes: dpm:FNV33_01410

Genes: bce:BC4378, spi:MGAS10750_Spy1788, dpm:FNV33_01390, vei:Veis_0353, lagg:B0E33_10030, dpm:FNV33_01315, labr:CHH27_11935, vne:CFK40_07380, mdv:C5Q96_00430, aai:AARI_24310, dex:HWD60_13890, dpm:FNV33_01410, dpm:FNV33_08170, dba:Dbac_1405, dalk:DSCA_28400